Glycoprotein Metabolism in Saccharomyces cerevisiae S288C
Subsystem of CEN.PK113-7D (cdanielmachado/yeast_36_strains), a genome-scale metabolic model of Saccharomyces cerevisiae S288C. It holds 7 reactions and 16 genes.
The model file names no subsystems; reactions are grouped by the subsystem or pathway that their identifiers have in BiGG, VMH, KEGG or MetaCyc, so a group may be only a fragment of its pathway.

reaction | equation | compartment | EC | gene rule | PMID
DOLK: Dolichol kinase | CTP + Dolichol -> CDP + Dolichol phosphate + H+ | cytosol | 2.7.1.108 | SEC59 | -
DOLPMTcer: Dolichyl phosphate D mannosyltransferase | Dolichol phosphate [cytosol] + GDP-D-mannose [cytosol] -> Dolichyl phosphate D mannose [endoplasmic reticulum] + GDP [cytosol] | several | - | DPM1 | -
DOLPMMer: Dolichyl phosphate mannose  protein mannosyltransferase  endoplasmic reticular | Dolichyl phosphate D mannose -> Dolichol phosphate + H+ + Mannan | endoplasmic reticulum | - | PMT5 or PMT3 or (PMT1 and PMT2) or PMT4 or PMT6 | -
G13MTg: Glycolipid 1 3 alpha D mannosyltransferase  Golgi apparatus | GDP-D-mannose + Beta D Mannosyldiacetylchitobiosyldiphosphodolichol -> GDP + H+ + Alpha D mannosyl beta D mannosyl diacylchitobiosyldiphosphodolichol | golgi apparatus | 2.4.1.132 | - | -
G16MTg: Glycolipid 1 6 alpha D mannosyltransferase  Golgi apparatus | GDP-D-mannose + Alpha D mannosyl beta D mannosyl diacylchitobiosyldiphosphodolichol -> GDP + H+ + alpha D mannosyl 2 beta D mannosyl diacetylchitobiosyldiphosphodolichol | golgi apparatus | - | - | -
G12MT1g: Glycolipid 1 2 alpha D mannosyltransferase  Golgi apparatus | GDP-D-mannose + alpha D mannosyl 2 beta D mannosyl diacetylchitobiosyldiphosphodolichol -> GDP + H+ + alpha D mannosyl 3 beta D mannosyl diacetylchitodiphosphodolichol | golgi apparatus | 2.4.1.131 | KTR6 or KTR4 or KTR2 or KRE2 or KTR1 or KTR3 or KTR5 or YUR1 | -
G12MT2g: Glycolipid 1 2 alpha D mannosyltransferase  Golgi apparatus | GDP-D-mannose + alpha D mannosyl 3 beta D mannosyl diacetylchitodiphosphodolichol -> GDP + H+ + alpha D Mannosyl 4 beta D mannosyl diacetylchitobiosyldiphosphodolichol | golgi apparatus | 2.4.1.131 | KTR6 or KTR4 or KTR2 or KRE2 or KTR1 or KTR3 or KTR5 or YUR1 | -